Cardiolipin Biosynthesis CL(10:0/19:0/a-21:0/i-21:0) (SMP0178924)

Organism: Homo sapiens
Category: Metabolite Pathway / Metabolic

Description
Cardiolipin (CL) is an important component of the inner mitochondrial membrane where it constitutes about 20% of the total lipid composition. It is essential for the optimal function of numerous enzymes that are involved in mitochondrial energy metabolism (Wikipedia). Cardiolipin biosynthesis occurs mainly in the mitochondria, but there also exists an alternative synthesis route for CDP-diacylglycerol that takes place in the endoplasmic reticulum. This second route may supplement this pathway. All membrane-localized enzymes are coloured dark green in the image. First, dihydroxyacetone phosphate (or glycerone phosphate) from glycolysis is used by the cytosolic enzyme glycerol-3-phosphate dehydrogenase [NAD(+)] to synthesize sn-glycerol 3-phosphate. Second, the mitochondrial outer membrane enzyme glycerol-3-phosphate acyltransferase esterifies an acyl-group to the sn-1 position of sn-glycerol 3-phosphate to form 1-acyl-sn-glycerol 3-phosphate (lysophosphatidic acid or LPA). Third, the enzyme 1-acyl-sn-glycerol-3-phosphate acyltransferase converts LPA into phosphatidic acid (PA or 1,2-diacyl-sn-glycerol 3-phosphate) by esterifying an acyl-group to the sn-2 position of the glycerol backbone. PA is then transferred to the inner mitochondrial membrane to continue cardiolipin synthesis. Fourth, magnesium-dependent phosphatidate cytidylyltransferase catalyzes the conversion of PA into CDP-diacylglycerol. Fifth, CDP-diacylglycerol--glycerol-3-phosphate 3-phosphatidyltransferase synthesizes phosphatidylglycerophosphate (PGP). Sixth, phosphatidylglycerophosphatase and protein-tyrosine phosphatase dephosphorylates PGP to form phosphatidylglycerol (PG). Last, cardiolipin synthase catalyzes the synthesis of cardiolipin by transferring a phosphatidyl group from a second CDP-diacylglycerol to PG. It requires a divalent metal cation cofactor.

Reactions among these elements
1. Dihydroxyacetone phosphate + NADH => Glycerol 3-phosphate + NAD; enzyme: Glycerol-3-phosphate dehydrogenase [NAD(+)], cytoplasmic (GPD1)
2. Decanoyl-CoA + Glycerol 3-phosphate => Coenzyme A + LysoPA(10:0/0:0); enzyme: Glycerol-3-phosphate acyltransferase (GPAM), glycerol-3-phosphate acyltransferase
3. LysoPA(10:0/0:0) + Nonadecanoyl-CoA => Coenzyme A + PA(10:0/19:0); enzyme: 1-Acyl-sn-glycerol-3-phosphate acyltransferase epsilon

Proteins
Glycerol-3-phosphate dehydrogenase [NAD(+)], cytoplasmic (GPD1, P21695); 1-Acyl-sn-glycerol-3-phosphate acyltransferase epsilon (AGPAT5, Q9NUQ2); Phosphatidate cytidylyltransferase 2 (CDS2, O95674); CDP-diacylglycerol--glycerol-3-phosphate 3-phosphatidyltransferase, mitochondrial (PGS1, Q32NB8); Phosphatidylglycerophosphatase and protein-tyrosine phosphatase 1 (PTPMT1, Q8WUK0); Cardiolipin synthase (CRLS1, Q9UJA2); Glycerol-3-phosphate acyltransferase

Genes in the diagram
GPAM

Metabolites
CDP-DG(a-21:0/i-21:0); Coenzyme A; Cytidine monophosphate; Cytidine triphosphate; Decanoyl-CoA; Dihydroxyacetone phosphate; Glycerol 3-phosphate; Hydrogen Ion; LysoPA(10:0/0:0); NAD; NADH; Nonadecanoyl-CoA; PA(10:0/19:0); PG(16:0/16:0); Phosphate; Pyrophosphate; Water

References
PMID 16678169, PMID 21173190, PMID 22409430, PMID 18238778, PMID 16460752, PMID 24549054, PMID 7772607, PMID 14702039, PMID 17974005